Tetrahydrobiopterin metabolism in Staphylococcus arlettae CVD059
Subsystem of AGORA 1.03 Staphylococcus arlettae CVD059, a genome-scale metabolic model of Staphylococcus arlettae CVD059. It holds 3 reactions and 3 genes.

1. 6, 7-Dihydropteridine Reductase (DHPR), EC 1.5.1.34
   6,7-dihydrobiopterin + H+ + NADH -> NAD+ + 5,6,7,8-tetrahydrobiopterin  (cytosol)
   Genes: g.25560.CDS.181 or g.25560.CDS.306

2. GTP Cyclohydrolase I (GTPCI), EC 3.5.4.16
   GTP + H2O -> 7,8-dihydroneopterin 3-triphosphate(4-) + Formate + H+  (cytosol)
   Genes: 1212545.3.peg.770

3. NADPH:6, 7-Dihydropteridine Oxidoreductase Ec:1.5.1.34 (r0398)
   6,7-dihydrobiopterin + H+ + NADPH -> NADP+ + 5,6,7,8-tetrahydrobiopterin  (cytosol)
   Genes: g.25560.CDS.306 or g.25560.CDS.181

Genes: g.25560.CDS.181, g.25560.CDS.306, 1212545.3.peg.770